Purine catabolism in Lactobacillus pentosus KCA1
Subsystem of AGORA 1.03 Lactobacillus pentosus KCA1, a genome-scale metabolic model of Lactobacillus pentosus KCA1. It holds 3 reactions and 7 genes.

- 5-amino-1-(5-phospho-D-ribosyl)imidazole-4-carboxylate + H+ → 5-amino-1-(5-phospho-D-ribosyl)imidazole + CO2 in the cytosol. 5aizc decarboxylase, encoded by (g.24585.CDS.2556 and (g.24585.CDS.433 or g.24585.CDS.2228)) or (g.24585.CDS.2228 or g.24585.CDS.433) or g.24585.CDS.2556.
- Adenosine + H2O → Adenine + D-ribose in the cytosol. adenosine hydrolase (EC 3.2.2.1, 3.2.2.7, 3.2.2.8), encoded by g.24585.CDS.2778 or g.24585.CDS.2838.
- 5-Phospho-alpha-D-ribose 1-diphosphate + Xanthine → Diphosphate + Xanthosine 5-phosphate in the cytosol. xanthine phosphoribosyltransferase (EC 2.4.2.22, 2.4.2.8), encoded by g.24585.CDS.712 or g.24585.CDS.111.